Model Exported from COBRA Toolbox (emilpaulitz/PCM): Vitamin B6 metabolism
Organism: an organism or community that the file does not name
9 reactions and 3 genes.

- H2O, water + O2, oxygen + H+, proton + Pyridoxamine phosphate => Ammonia + Hydrogen peroxide + Pyridoxal phosphate in the chloroplast. pyridoxamine-5'-phosphate:oxygen oxidoreductase (deaminating) (EC 1.4.3.5), encoded by At5g49970. Imported from aragem model, gpr from Uniprot
- H2O, water + Pyridoxal phosphate <=> Orthophosphate + 2 H+, proton + Pyridoxal in the chloroplast. pyridoxal-5'-phosphate phosphohydrolase (EC 3.1.3.74), encoded by At2g33255.
- NADP+ + Pyridoxine <=> NADPH + H+, proton + Pyridoxal in the chloroplast. pyridoxine:NADP+ 4-oxidoreductase (EC 1.1.1.65), encoded by At5g53580. Imported from aragem model, gpr from Uniprot
- Adenosine 5-triphosphate + H+, proton + Pyridoxal => Adenosine 5-diphosphate + Pyridoxal phosphate in the chloroplast. ATP:pyridoxal 5'-phosphotransferase (EC 2.7.1.35), no gene assigned. Imported from aragem model, gpr from Uniprot
- Adenosine 5-triphosphate + H+, proton + Pyridoxine => Adenosine 5-diphosphate + Pyridoxine phosphate in the chloroplast. ATP:pyridoxine 5'-phosphotransferase (EC 2.7.1.35), no gene assigned. Imported from aragem model, gpr from Uniprot
- O2, oxygen + Pyridoxine phosphate => Hydrogen peroxide + Pyridoxal phosphate in the chloroplast. pyridoxine 5'-phosphate:oxygen oxidoreductase (EC 1.4.3.5), encoded by At5g49970. Imported from aragem model, gpr from Uniprot
- H2O, water + Pyridoxine phosphate => Orthophosphate + 2 H+, proton + Pyridoxine in the chloroplast. pyridoxine-5'-phosphate phosphohydrolase (EC 3.1.3.74), no gene assigned. Imported from aragem model, gpr from Uniprot
- Adenosine 5-triphosphate + H+, proton + Pyridoxamine => Adenosine 5-diphosphate + Pyridoxamine phosphate in the chloroplast. ATP:pyridoxal 5'-phosphotransferase (EC 2.7.1.35), no gene assigned. Imported from aragem model, gpr from Uniprot
- H2O, water + O2, oxygen + H+, proton + Pyridoxamine <=> Ammonia + Hydrogen peroxide + Pyridoxal in the chloroplast. pyridoxamine:oxygen oxidoreductase (deaminating) (EC 1.4.3.5), encoded by At5g49970.

Genes: At5g49970, At5g53580, At2g33255